# Lysine biosynthesis - Acinetobacter baumannii TYTH-1
KEGG pathway abh00300
Organism: Acinetobacter baumannii TYTH-1 (Prokaryotes > Bacteria > other Gammaproteobacteria > Acinetobacter)
Genes are placed on KEGG's reference pathway by orthology. The organism may not use every step.
Class: Metabolism > Amino acid metabolism

Lysine biosynthesis, succinyl-DAP pathway, aspartate => lysine (module M00016, complete in this genome)
1. L-Aspartate => 4-Phospho-L-aspartate. ATP + L-Aspartate <=> ADP + 4-Phospho-L-aspartate (R00480, EC 2.7.2.4). Catalysed by aspartate kinase: M3Q_1530.
2. 4-Phospho-L-aspartate => L-Aspartate 4-semialdehyde. L-Aspartate 4-semialdehyde + Orthophosphate + NADP+ <=> 4-Phospho-L-aspartate + NADPH + H+ (R02291, EC 1.2.1.11). Catalysed by aspartate-semialdehyde dehydrogenase: M3Q_682.
3. L-Aspartate 4-semialdehyde => (2S,4S)-4-Hydroxy-2,3,4,5-tetrahydrodipicolinate. L-Aspartate 4-semialdehyde + Pyruvate <=> (2S,4S)-4-Hydroxy-2,3,4,5-tetrahydrodipicolinate + H2O (R10147, EC 4.3.3.7). Catalysed by 4-hydroxy-tetrahydrodipicolinate synthase: M3Q_1208, M3Q_163, M3Q_419, M3Q_438.
4. (2S,4S)-4-Hydroxy-2,3,4,5-tetrahydrodipicolinate => 2,3,4,5-Tetrahydrodipicolinate. 2,3,4,5-Tetrahydrodipicolinate + NAD+ + H2O <=> (2S,4S)-4-Hydroxy-2,3,4,5-tetrahydrodipicolinate + NADH + H+ (R04198, EC 1.17.1.8). Catalysed by 4-hydroxy-tetrahydrodipicolinate reductase: M3Q_185. Alternatively: 2,3,4,5-Tetrahydrodipicolinate + NADP+ + H2O <=> (2S,4S)-4-Hydroxy-2,3,4,5-tetrahydrodipicolinate + NADPH + H+ (R04199, EC 1.17.1.8). Catalysed by 4-hydroxy-tetrahydrodipicolinate reductase: M3Q_185.
5. 2,3,4,5-Tetrahydrodipicolinate => N-Succinyl-2-L-amino-6-oxoheptanedioate. Succinyl-CoA + 2,3,4,5-Tetrahydrodipicolinate + H2O <=> CoA + N-Succinyl-2-L-amino-6-oxoheptanedioate (R04365, EC 2.3.1.117). Catalysed by 2,3,4,5-tetrahydropyridine-2,6-dicarboxylate N-succinyltransferase: M3Q_3048.
6. N-Succinyl-2-L-amino-6-oxoheptanedioate <=> N-Succinyl-LL-2,6-diaminoheptanedioate. N-Succinyl-LL-2,6-diaminoheptanedioate + 2-Oxoglutarate <=> N-Succinyl-2-L-amino-6-oxoheptanedioate + L-Glutamate (R04475, EC 2.6.1.17). Catalysed by acetylornithine/N-succinyldiaminopimelate aminotransferase: M3Q_2397; N-succinyldiaminopimelate aminotransferase: M3Q_1860.
7. N-Succinyl-LL-2,6-diaminoheptanedioate => LL-2,6-Diaminoheptanedioate. N-Succinyl-LL-2,6-diaminoheptanedioate + H2O <=> Succinate + LL-2,6-Diaminoheptanedioate (R02734, EC 3.5.1.18). Catalysed by succinyl-diaminopimelate desuccinylase: M3Q_3286.
8. LL-2,6-Diaminoheptanedioate <=> meso-2,6-Diaminoheptanedioate (R02735, EC 5.1.1.7). Catalysed by diaminopimelate epimerase: M3Q_3107.
9. meso-2,6-Diaminoheptanedioate => L-Lysine. meso-2,6-Diaminoheptanedioate <=> L-Lysine + CO2 (R00451, EC 4.1.1.20). Catalysed by diaminopimelate decarboxylase: M3Q_3108.

Further reactions
meso-2,6-Diaminoheptanedioate => UDP-N-acetylmuramoyl-L-alanyl-gamma-D-glutamyl-meso-2,6-diaminopimelate. ATP + UDP-N-acetylmuramoyl-L-alanyl-D-glutamate + meso-2,6-Diaminoheptanedioate <=> ADP + Orthophosphate + UDP-N-acetylmuramoyl-L-alanyl-gamma-D-glutamyl-meso-2,6-diaminopimelate (R02788, EC 6.3.2.13). Catalysed by UDP-N-acetylmuramoyl-L-alanyl-D-glutamate--2,6-diaminopimelate ligase: M3Q_3629.
UDP-N-acetylmuramoyl-L-alanyl-gamma-D-glutamyl-meso-2,6-diaminopimelate => UDP-N-acetylmuramoyl-L-alanyl-D-glutamyl-6-carboxy-L-lysyl-D-alanyl-D-alanine. ATP + UDP-N-acetylmuramoyl-L-alanyl-gamma-D-glutamyl-meso-2,6-diaminopimelate + D-Alanyl-D-alanine <=> ADP + Orthophosphate + UDP-N-acetylmuramoyl-L-alanyl-D-glutamyl-6-carboxy-L-lysyl-D-alanyl-D-alanine (R04617, EC 6.3.2.10). Catalysed by UDP-N-acetylmuramoyl-tripeptide--D-alanyl-D-alanine ligase: M3Q_3628.
L-Homoserine <=> L-Aspartate 4-semialdehyde. L-Homoserine + NAD+ <=> L-Aspartate 4-semialdehyde + NADH + H+ (R01773, EC 1.1.1.3). Catalysed by homoserine dehydrogenase: M3Q_2097, M3Q_505.
L-Homoserine <=> L-Aspartate 4-semialdehyde. L-Homoserine + NADP+ <=> L-Aspartate 4-semialdehyde + NADPH + H+ (R01775, EC 1.1.1.3). Catalysed by homoserine dehydrogenase: M3Q_2097, M3Q_505.

Modules complete in this genome
Lysine biosynthesis, succinyl-DAP pathway, aspartate => lysine (M00016)
